Cardiolipin Biosynthesis CL(22:5(7Z,10Z,13Z,16Z,19Z)/22:5(4Z,7Z,10Z,13Z,16Z)/14:0/18:4(6Z,9Z,12Z,15Z)) (SMP0340920)

Organism: Mus musculus
Category: Metabolite Pathway / Metabolic

Description:
Cardiolipin (CL) is an important component of the inner mitochondrial membrane where it constitutes about 20% of the total lipid composition. It is essential for the optimal function of numerous enzymes that are involved in mitochondrial energy metabolism (Wikipedia). Cardiolipin biosynthesis occurs mainly in the mitochondria, but there also exists an alternative synthesis route for CDP-diacylglycerol that takes place in the endoplasmic reticulum. This second route may supplement this pathway. All membrane-localized enzymes are coloured dark green in the image. First, dihydroxyacetone phosphate (or glycerone phosphate) from glycolysis is used by the cytosolic enzyme glycerol-3-phosphate dehydrogenase [NAD(+)] to synthesize sn-glycerol 3-phosphate. Second, the mitochondrial outer membrane enzyme glycerol-3-phosphate acyltransferase esterifies an acyl-group to the sn-1 position of sn-glycerol 3-phosphate to form 1-acyl-sn-glycerol 3-phosphate (lysophosphatidic acid or LPA). Third, the enzyme 1-acyl-sn-glycerol-3-phosphate acyltransferase converts LPA into phosphatidic acid (PA or 1,2-diacyl-sn-glycerol 3-phosphate) by esterifying an acyl-group to the sn-2 position of the glycerol backbone. PA is then transferred to the inner mitochondrial membrane to continue cardiolipin synthesis. Fourth, magnesium-dependent phosphatidate cytidylyltransferase catalyzes the conversion of PA into CDP-diacylglycerol. Fifth, CDP-diacylglycerol--glycerol-3-phosphate 3-phosphatidyltransferase synthesizes phosphatidylglycerophosphate (PGP). Sixth, phosphatidylglycerophosphatase and protein-tyrosine phosphatase dephosphorylates PGP to form phosphatidylglycerol (PG). Last, cardiolipin synthase catalyzes the synthesis of cardiolipin by transferring a phosphatidyl group from a second CDP-diacylglycerol to PG. It requires a divalent metal cation cofactor.

References:
PMID 3027100, PMID 3755721, PMID 3015943, PMID 1721057, PMID 16682971, PMID 16141072